Pseudomonas_aeruginosa_W16407_SEED_model (liaochen1988/Source_code_for_Pseudomonas_Metabolomics_Paper): Zeatin biosynthesis
Organism: Pseudomonas aeruginosa
3 reactions and 2 genes.
The model file names no subsystems; reactions are grouped by the subsystem or pathway that their identifiers have in BiGG, VMH, KEGG or MetaCyc, so a group may be only a fragment of its pathway.

1. UDP-D-xylose:zeatin O-beta-D-xylosyltransferase (rxn01528_c0), EC 2.4.2.40
   UDP-xylose + Zeatin <=> UDP + O-beta-D-Xyloxylzeatin  (cytosol_0)
   Genes: fig|287.6633.peg.2192

2. 2-Isopentenyl-diphosphate:ATP delta2-isopentenyltransferase (rxn07841_c0), EC 2.5.1.-, 2.5.1.112
   ATP + DMAPP <=> PPi + H+ + Isopentenyl-ATP  (cytosol_0)
   Genes: fig|287.6633.peg.5563

3. 2-Isopentenyl-diphosphate:ADP delta2-isopentenyltransferase (rxn07842_c0), EC 2.5.1.-, 2.5.1.112
   ADP + DMAPP <=> PPi + H+ + Isopentenyl-ADP  (cytosol_0)
   Genes: fig|287.6633.peg.5563

Genes: fig|287.6633.peg.2192, fig|287.6633.peg.5563